Pyruvate metabolism in Methylophaga sp. (strain JAM7)
Subsystem of Path2Models BMID000000142709, a genome-scale metabolic model of Methylophaga sp. (strain JAM7). It holds 26 reactions and 29 genes.
The model assigns no subsystems; reactions are grouped by the KEGG pathway of their KEGG reaction, so a group may be only a fragment of its pathway. Arrows are two-way because the pipeline did not curate directions.

1. ATP:acetate adenylyltransferase (MNXR56306_i), EC 6.2.1.1
   H(+) + acetate + ATP <-> diphosphate(3-) + acetyl AMP  (intracellular)
   Genes: Q7C_55

2. acetyl adenylate:CoA acetyltransferase (MNXR56276_i), EC 6.2.1.1
   H(+) + AMP + acetyl-CoA(4-) <-> CoA + acetyl AMP  (intracellular)
   Genes: Q7C_55

3. Acetyl-CoA:carbon-dioxide ligase (ADP-forming) (MNXR358_i), EC 6.4.1.2
   H(+) + malonyl-CoA(5-) + ADP + phosphate <-> acetyl-CoA(4-) + ATP + bicarbonate  (intracellular)
   Genes: Q7C_1821 or Q7C_1822 or Q7C_2528 or Q7C_293

4. Pyruvate:carbon-dioxide ligase (ADP-forming) (MNXR4112_i), EC 6.4.1.1
   pyruvate + ATP + bicarbonate <-> H(+) + oxaloacetate + ADP + phosphate  (intracellular)
   Genes: Q7C_2078 or Q7C_231 or Q7C_232 or Q7C_233

5. phosphate:oxaloacetate carboxy-lyase (adding phosphate;phosphoenolpyruvate-forming) (MNXR4381_i), EC 4.1.1.31
   H(+) + oxaloacetate + phosphate <-> CO(2) + H2O + phosphoenolpyruvate  (intracellular)
   Genes: Q7C_1248

6. pyruvate:thiamin diphosphate acetaldehydetransferase (decarboxylating) (MNXR59103_i), EC 1.2.4.1, 2.2.1.6, 4.1.1.1
   H(+) + H(+) + pyruvate + Thiamine diphosphate <-> CO(2) + 2-Hydroxyethyl-ThPP  (intracellular)
   Genes: Q7C_119 or Q7C_1183 or Q7C_2057 or Q7C_2653 or Q7C_2654 or Q7C_117 or Q7C_118

7. R03270 (MNXR59470_i), EC 1.2.4.1
   H(+) + [Dihydrolipoyllysine-residue acetyltransferase] S-acetyldihydrolipoyllysine + Thiamine diphosphate <-> 2-Hydroxyethyl-ThPP + Enzyme N6-(lipoyl)lysine  (intracellular)
   Genes: Q7C_119 or Q7C_117 or Q7C_118

8. enzyme N6-(dihydrolipoyl)lysine:NAD+ oxidoreductase (MNXR60456_i), EC 1.8.1.4
   H(+) + NADH(2-) + Enzyme N6-(lipoyl)lysine <-> dihydrolipoylprotein + NAD(+)  (intracellular)
   Genes: Q7C_117 or Q7C_118 or Q7C_119

9. acetyl-CoA:enzyme N6-(dihydrolipoyl)lysine S-acetyltransferase (MNXR15075_i), EC 2.3.1.12
   dihydrolipoylprotein + acetyl-CoA(4-) <-> CoA + [Dihydrolipoyllysine-residue acetyltransferase] S-acetyldihydrolipoyllysine  (intracellular)
   Genes: Q7C_118 or Q7C_117 or Q7C_119

10. (R)-Lactate:NAD+ oxidoreductase (MNXR3212_i), EC 1.1.1.28
   H(+) + NADH(2-) + pyruvate <-> (R)-lactate + NAD(+)  (intracellular)
   Genes: Q7C_1605

11. (R)-S-Lactoylglutathione hydrolase (MNXR2772_i), EC 3.1.2.6
   H(+) + (R)-lactate + glutathione <-> (R)-S-lactoylglutathionate(1-) + H2O  (intracellular)
   Genes: Q7C_2137

12. (S)-malate:NAD+ oxidoreductase (decarboxylating) (MNXR3470_i), EC 1.1.1.38, 1.1.1.39, 1.1.1.40, 4.1.1.3
   NAD(+) + (S)-malate <-> NADH(2-) + CO(2) + pyruvate  (intracellular)
   Genes: Q7C_2540

13. oxaloacetate carboxy-lyase (pyruvate-forming) (MNXR3932_i), EC 1.1.1.38, 1.1.1.40, 4.1.1.-, 4.1.1.3
   H(+) + oxaloacetate <-> CO(2) + pyruvate  (intracellular)
   Genes: Q7C_231 or Q7C_232 or Q7C_233 or Q7C_2078

14. pyruvate:ferredoxin 2-oxidoreductase (CoA-acetylating) (MNXR56605_i), EC 1.2.7.-, 1.2.7.1
   H(+) + CO(2) + reduced ferredoxin + acetyl-CoA(4-) <-> CoA + oxidized ferredoxin + pyruvate  (intracellular)
   Genes: Q7C_117 or Q7C_118 or Q7C_119

15. ATP:pyruvate 2-O-phosphotransferase (MNXR4545_i), EC 2.7.1.40
   pyruvate + ATP <-> H(+) + ADP + phosphoenolpyruvate  (intracellular)
   Genes: Q7C_2154 or Q7C_1011 or Q7C_350

16. ATP:pyruvate,water phosphotransferase (MNXR4414_i), EC 2.7.9.2
   H2O + pyruvate + ATP <-> 2 H(+) + AMP + phosphoenolpyruvate + phosphate  (intracellular)
   Genes: Q7C_350 or Q7C_2154

17. NTP:pyruvate O2-phosphotransferase (MNXR15015_i), EC 2.7.1.40
   pyruvate + ribonucleoside triphosphate <-> ribonucleoside diphosphate + phosphoenolpyruvate  (intracellular)
   Genes: Q7C_2154 or Q7C_350

18. ATP:oxaloacetate carboxy-lyase (transphosphorylating;phosphoenolpyruvate-forming) (MNXR4383_i), EC 4.1.1.49
   CO(2) + ADP + phosphoenolpyruvate <-> ATP + oxaloacetate  (intracellular)
   Genes: Q7C_1248

19. (S)-Malate:(acceptor) oxidoreductase (MNXR59231_i), EC 1.1.5.4, 1.1.99.16
   H(+) + FAD + (S)-malate <-> H(+) + FADH2 + oxaloacetate  (intracellular)
   Genes: Q7C_2480

20. GTP:oxaloacetate carboxy-lyase (adding GTP;phosphoenolpyruvate-forming) (MNXR55831_i), EC 4.1.1.32
   H(+) + oxaloacetate + GTP <-> CO(2) + GDP(2-) + phosphoenolpyruvate  (intracellular)
   Genes: Q7C_1248

21. ITP:oxaloacetate carboxy-lyase (adding ITP; phosphoenolpyruvate-forming) (MNXR57656_i), EC 4.1.1.32, 4.1.1.49
   H(+) + CO(2) + phosphoenolpyruvate + IDP <-> ITP(3-) + oxaloacetate  (intracellular)
   Genes: Q7C_1248

22. Acetyl-CoA:formate C-acetyltransferase (MNXR4175_i), EC 1.97.1.4, 2.3.1.54
   CoA + pyruvate <-> acetyl-CoA(4-) + formate  (intracellular)
   Genes: Q7C_117 or Q7C_118 or Q7C_119

23. acetyl-CoA:3-methyl-2-oxobutanoate C-acetyltransferase (thioester-hydrolysing, carboxymethyl-forming) (MNXR3135_i), EC 2.3.3.13, 4.1.3.12
   H2O + acetyl-CoA(4-) + 3-methyl-2-oxobutanoate <-> H(+) + CoA + (2S)-2-isopropylmalate(2-)  (intracellular)
   Genes: Q7C_1308

24. Acetate:CoA ligase (ADP-forming) (MNXR9724_i), EC 6.2.1.13
   CoA + acetate + ATP <-> acetyl-CoA(4-) + ADP + phosphate  (intracellular)
   Genes: Q7C_55

25. Succinate:ubiquinone oxidoreductase (MNXR35686_i), EC 1.3.5.1
   succinate(2-) + Ubiquinone <-> Ubiquinol + fumarate(2-)  (intracellular)
   Genes: Q7C_249 or Q7C_250 or Q7C_251

26. (S)-malate hydro-lyase (fumarate-forming) (MNXR2338_i), EC 4.2.1.2
   H2O + fumarate(2-) <-> (S)-malate  (intracellular)
   Genes: Q7C_2461

Genes: Q7C_119, Q7C_1183, Q7C_2057, Q7C_2653, Q7C_2654, Q7C_117, Q7C_118, Q7C_2154, Q7C_1011, Q7C_350, Q7C_2461, Q7C_2078, Q7C_231, Q7C_232, Q7C_233, Q7C_1308, Q7C_1248, Q7C_1605, Q7C_2137, Q7C_2540, Q7C_2480, Q7C_55, Q7C_1821, Q7C_1822, Q7C_2528, Q7C_293, Q7C_249, Q7C_250, Q7C_251